Cardiolipin Biosynthesis CL(22:6(4Z,7Z,10Z,13Z,16Z,19Z)/22:5(7Z,10Z,13Z,16Z,19Z)/18:1(9Z)/22:6(4Z,7Z,10Z,13Z,16Z,19Z)) (SMP0342460)

Organism: Mus musculus
Category: Metabolite Pathway / Metabolic

Summary:
Cardiolipin (CL) is an important component of the inner mitochondrial membrane where it constitutes about 20% of the total lipid composition. It is essential for the optimal function of numerous enzymes that are involved in mitochondrial energy metabolism (Wikipedia). Cardiolipin biosynthesis occurs mainly in the mitochondria, but there also exists an alternative synthesis route for CDP-diacylglycerol that takes place in the endoplasmic reticulum. This second route may supplement this pathway. All membrane-localized enzymes are coloured dark green in the image. First, dihydroxyacetone phosphate (or glycerone phosphate) from glycolysis is used by the cytosolic enzyme glycerol-3-phosphate dehydrogenase [NAD(+)] to synthesize sn-glycerol 3-phosphate. Second, the mitochondrial outer membrane enzyme glycerol-3-phosphate acyltransferase esterifies an acyl-group to the sn-1 position of sn-glycerol 3-phosphate to form 1-acyl-sn-glycerol 3-phosphate (lysophosphatidic acid or LPA). Third, the enzyme 1-acyl-sn-glycerol-3-phosphate acyltransferase converts LPA into phosphatidic acid (PA or 1,2-diacyl-sn-glycerol 3-phosphate) by esterifying an acyl-group to the sn-2 position of the glycerol backbone. PA is then transferred to the inner mitochondrial membrane to continue cardiolipin synthesis. Fourth, magnesium-dependent phosphatidate cytidylyltransferase catalyzes the conversion of PA into CDP-diacylglycerol. Fifth, CDP-diacylglycerol--glycerol-3-phosphate 3-phosphatidyltransferase synthesizes phosphatidylglycerophosphate (PGP). Sixth, phosphatidylglycerophosphatase and protein-tyrosine phosphatase dephosphorylates PGP to form phosphatidylglycerol (PG). Last, cardiolipin synthase catalyzes the synthesis of cardiolipin by transferring a phosphatidyl group from a second CDP-diacylglycerol to PG. It requires a divalent metal cation cofactor.

References:
PMID 3027100, PMID 3755721, PMID 3015943, PMID 1721057, PMID 16682971, PMID 16141072